A KEGG organism pathway
Organism: Corynebacterium urealyticum DSM 7109 (Prokaryotes > Bacteria > Actinomycetota > Corynebacterium)
The steps and any description are KEGG's general ones. This genome's genes are matched to them by orthology.

Reaction sequence 1:
(1) L-Glutamyl-tRNA(Glu) => (S)-4-Amino-5-oxopentanoate. L-Glutamyl-tRNA(Glu) + NADPH + H+ <=> (S)-4-Amino-5-oxopentanoate + tRNA(Glu) + NADP+ (R04109, EC 1.2.1.70). Catalysed by glutamyl-tRNA reductase: cu0224.
(2) (S)-4-Amino-5-oxopentanoate => 5-Aminolevulinate. 5-Aminolevulinate <=> (S)-4-Amino-5-oxopentanoate (R02272, EC 5.4.3.8). Catalysed by glutamate-1-semialdehyde 2,1-aminomutase: cu0232.
(3) 5-Aminolevulinate => Porphobilinogen. 2 5-Aminolevulinate <=> Porphobilinogen + 2 H2O (R00036, EC 4.2.1.24). Catalysed by porphobilinogen synthase: cu0229.
(4) Porphobilinogen => Hydroxymethylbilane. 4 Porphobilinogen + H2O <=> Hydroxymethylbilane + 4 Ammonia (R00084, EC 2.5.1.61). Catalysed by hydroxymethylbilane synthase: cu0225.
(5) Hydroxymethylbilane => Uroporphyrinogen III. Hydroxymethylbilane <=> Uroporphyrinogen III + H2O (R03165, EC 4.2.1.75). Catalysed by uroporphyrinogen III methyltransferase / synthase: cu0226.
(6) Uroporphyrinogen III => Coproporphyrinogen III. Uroporphyrinogen III <=> Coproporphyrinogen III + 4 CO2 (R03197, EC 4.1.1.37). Catalysed by uroporphyrinogen decarboxylase: cu0915.
(7) Coproporphyrinogen III => Coproporphyrin III. Coproporphyrinogen III + 3 Oxygen <=> Coproporphyrin III + 3 Hydrogen peroxide (R04178, EC 1.3.3.15). Catalysed by protoporphyrinogen/coproporphyrinogen III oxidase: cu0916.
(8) Coproporphyrin III => Fe-coproporphyrin III. Fe-coproporphyrin III + 2 H+ <=> Coproporphyrin III + Fe2+ (R11329, EC 4.99.1.9). Catalysed by protoporphyrin/coproporphyrin ferrochelatase: cu1887.
(9) Fe-coproporphyrin III => Heme. Fe-coproporphyrin III + 2 Hydrogen peroxide <=> Heme + 2 CO2 + 4 H2O (R11522, EC 1.3.98.5). Catalysed by hydrogen peroxide-dependent heme synthase: cu0042.

Reaction sequence 2 (genes listed for only part of it):
(1) GTP => Formamidopyrimidine nucleoside triphosphate. GTP + H2O <=> Formamidopyrimidine nucleoside triphosphate (R00428, EC 3.5.4.16). Catalysed by GTP cyclohydrolase IA: cu1701.
(2) Formamidopyrimidine nucleoside triphosphate => 2,5-Diaminopyrimidine nucleoside triphosphate. Formamidopyrimidine nucleoside triphosphate + H2O <=> 2,5-Diaminopyrimidine nucleoside triphosphate + Formate (R05046, EC 3.5.4.16). Catalysed by GTP cyclohydrolase IA: cu1701.
(3) 2,5-Diaminopyrimidine nucleoside triphosphate <=> 2,5-Diamino-6-(5'-triphosphoryl-3',4'-trihydroxy-2'-oxopentyl)-amino-4-oxopyrimidine (R05048, EC 3.5.4.16). Catalysed by GTP cyclohydrolase IA: cu1701.
(4) 2,5-Diamino-6-(5'-triphosphoryl-3',4'-trihydroxy-2'-oxopentyl)-amino-4-oxopyrimidine => 7,8-Dihydroneopterin 3'-triphosphate. 7,8-Dihydroneopterin 3'-triphosphate + H2O <=> 2,5-Diamino-6-(5'-triphosphoryl-3',4'-trihydroxy-2'-oxopentyl)-amino-4-oxopyrimidine (R04639, EC 3.5.4.16). Catalysed by GTP cyclohydrolase IA: cu1701.
(5) 7,8-Dihydroneopterin 3'-triphosphate => Dihydroneopterin phosphate. Reaction R04638. No gene is listed for this step.
(6) Dihydroneopterin phosphate => 7,8-Dihydroneopterin. Reaction R04621. No gene is listed for this step.
- Alternative to steps 5-6: 7,8-Dihydroneopterin 3'-triphosphate => 7,8-Dihydroneopterin. 7,8-Dihydroneopterin 3'-triphosphate + 3 H2O <=> 7,8-Dihydroneopterin + 3 Orthophosphate (R04620, EC 3.1.3.1). Catalysed by alkaline phosphatase D: cu1638.
(7) 7,8-Dihydroneopterin => 6-(Hydroxymethyl)-7,8-dihydropterin. 7,8-Dihydroneopterin <=> Glycolaldehyde + 6-(Hydroxymethyl)-7,8-dihydropterin (R03504, EC 4.1.2.25). Catalysed by 7,8-dihydroneopterin aldolase/epimerase/oxygenase: cu1699.
(8) 6-(Hydroxymethyl)-7,8-dihydropterin => 6-Hydroxymethyl-7,8-dihydropterin diphosphate. ATP + 6-(Hydroxymethyl)-7,8-dihydropterin <=> AMP + 6-Hydroxymethyl-7,8-dihydropterin diphosphate (R03503, EC 2.7.6.3). Catalysed by 2-amino-4-hydroxy-6-hydroxymethyldihydropteridine diphosphokinase: cu1698.
(9) From the product of step 7: 6-(Hydroxymethyl)-7,8-dihydropterin => Dihydropteroate. 6-(Hydroxymethyl)-7,8-dihydropterin + 4-Aminobenzoate <=> Dihydropteroate + H2O (R03066, EC 2.5.1.15). Catalysed by dihydropteroate synthase: cu1700.
(10) From the product of step 8: 6-Hydroxymethyl-7,8-dihydropterin diphosphate => Dihydropteroate. 6-Hydroxymethyl-7,8-dihydropterin diphosphate + 4-Aminobenzoate <=> Diphosphate + Dihydropteroate (R03067, EC 2.5.1.15). Catalysed by dihydropteroate synthase: cu1700.
(11) Dihydropteroate => Dihydrofolate. ATP + Dihydropteroate + L-Glutamate <=> ADP + Orthophosphate + Dihydrofolate (R02237, EC 6.3.2.12, 6.3.2.17). Catalysed by dihydrofolate synthase / folylpolyglutamate synthase: cu1374.
(12) Dihydrofolate <=> Tetrahydrofolate. Tetrahydrofolate + NAD+ <=> Dihydrofolate + NADH + H+ (R00936, EC 1.5.1.3). Catalysed by dihydrofolate reductase: cu1521. Alternatively: Tetrahydrofolate + NADP+ <=> Dihydrofolate + NADPH + H+ (R00939, EC 1.5.1.3). Catalysed by dihydrofolate reductase: cu1521.

Reaction sequence 3:
(1) L-Aspartate => Iminoaspartate. L-Aspartate + Oxygen <=> Iminoaspartate + Hydrogen peroxide (R00481, EC 1.4.3.16). Catalysed by L-aspartate oxidase: nadB (cu0074).
(2) Iminoaspartate => Quinolinate. Quinolinate + 2 H2O + Orthophosphate <=> Iminoaspartate + Glycerone phosphate (R04292, EC 2.5.1.72). Catalysed by quinolinate synthase: cu0073.
(3) Quinolinate => Nicotinate D-ribonucleotide. Nicotinate D-ribonucleotide + Diphosphate + CO2 <=> Quinolinate + 5-Phospho-alpha-D-ribose 1-diphosphate (R03348, EC 2.4.2.19). Catalysed by nicotinate-nucleotide pyrophosphorylase (carboxylating): cu0075.
(4) Nicotinate D-ribonucleotide => Deamino-NAD+. ATP + Nicotinate D-ribonucleotide <=> Diphosphate + Deamino-NAD+ (R03005, EC 2.7.7.18). Catalysed by nicotinate-nucleotide adenylyltransferase: cu1363.
(5) Deamino-NAD+ => NAD+. ATP + Deamino-NAD+ + Ammonia <=> AMP + Diphosphate + NAD+ (R00189, EC 6.3.1.5). Catalysed by NAD+ synthase: cu1486.

Reaction sequence 4:
(1) L-Valine <=> 3-Methyl-2-oxobutanoic acid. L-Valine + 2-Oxoglutarate <=> 3-Methyl-2-oxobutanoic acid + L-Glutamate (R01214, EC 2.6.1.42). Catalysed by branched-chain amino acid aminotransferase: cu1244.
(2) 3-Methyl-2-oxobutanoic acid => 2-Dehydropantoate. 5,10-Methylenetetrahydrofolate + 3-Methyl-2-oxobutanoic acid + H2O <=> Tetrahydrofolate + 2-Dehydropantoate (R01226, EC 2.1.2.11). Catalysed by 3-methyl-2-oxobutanoate hydroxymethyltransferase: cu1294.
(3) 2-Dehydropantoate => (R)-Pantoate. (R)-Pantoate + NADP+ <=> 2-Dehydropantoate + NADPH + H+ (R02472, EC 1.1.1.169). Catalysed by 2-dehydropantoate 2-reductase: cu1284.
(4) New starting compound: L-Aspartate => beta-Alanine. L-Aspartate <=> beta-Alanine + CO2 (R00489, EC 4.1.1.11). Catalysed by aspartate 1-decarboxylase: cu1692.
(5) (R)-Pantoate + beta-Alanine => Pantothenate. ATP + (R)-Pantoate + beta-Alanine <=> AMP + Diphosphate + Pantothenate (R02473, EC 6.3.2.1). Catalysed by pantoate--beta-alanine ligase: cu1693.

Reaction sequence 5:
(1) Pantothenate => D-4'-Phosphopantothenate. ATP + Pantothenate <=> ADP + D-4'-Phosphopantothenate (R03018, EC 2.7.1.33). Catalysed by type I pantothenate kinase: cu0603.
(2) D-4'-Phosphopantothenate => (R)-4'-Phosphopantothenoyl-L-cysteine. CTP + D-4'-Phosphopantothenate + L-Cysteine <=> CMP + Diphosphate + (R)-4'-Phosphopantothenoyl-L-cysteine (R04231, EC 6.3.2.5). Catalysed by phosphopantothenoylcysteine decarboxylase / phosphopantothenate---cysteine ligase: cu0974.
(3) (R)-4'-Phosphopantothenoyl-L-cysteine => Pantetheine 4'-phosphate. (R)-4'-Phosphopantothenoyl-L-cysteine <=> Pantetheine 4'-phosphate + CO2 (R03269, EC 4.1.1.36). Catalysed by phosphopantothenoylcysteine decarboxylase / phosphopantothenate---cysteine ligase: cu0974.
(4) Pantetheine 4'-phosphate => Dephospho-CoA. ATP + Pantetheine 4'-phosphate <=> Diphosphate + Dephospho-CoA (R03035, EC 2.7.7.3). Catalysed by pantetheine-phosphate adenylyltransferase: cu0785.
(5) Dephospho-CoA => CoA. ATP + Dephospho-CoA <=> ADP + CoA (R00130, EC 2.7.1.24). Catalysed by dephospho-CoA kinase: cu1132.

Reaction sequence 6:
(1) IMP => N6-(1,2-Dicarboxyethyl)-AMP. GTP + IMP + L-Aspartate <=> GDP + Orthophosphate + N6-(1,2-Dicarboxyethyl)-AMP (R01135, EC 6.3.4.4). Catalysed by adenylosuccinate synthase: cu1780.
(2) N6-(1,2-Dicarboxyethyl)-AMP => AMP. N6-(1,2-Dicarboxyethyl)-AMP <=> Fumarate + AMP (R01083, EC 4.3.2.2). Catalysed by adenylosuccinate lyase: cu1629.
(3) AMP => ADP. ATP + AMP <=> 2 ADP (R00127, EC 2.7.4.3). Catalysed by adenylate kinase: cu0355.
(4) ADP => ATP. ATP + NDP <=> ADP + Nucleoside triphosphate (R00331, EC 2.7.4.6). Catalysed by nucleoside-diphosphate kinase: cu1371.

Reaction sequence 7:
(1) Tetrahydrofolate => 5,10-Methylenetetrahydrofolate. 5,10-Methylenetetrahydrofolate + Glycine + H2O <=> Tetrahydrofolate + L-Serine (R00945, EC 2.1.2.1). Catalysed by glycine hydroxymethyltransferase: cu0604.
(2) 5,10-Methylenetetrahydrofolate <=> 5,10-Methenyltetrahydrofolate. 5,10-Methylenetetrahydrofolate + NADP+ <=> 5,10-Methenyltetrahydrofolate + NADPH (R01220, EC 1.5.1.5). Catalysed by methylenetetrahydrofolate dehydrogenase (NADP+) / methenyltetrahydrofolate cyclohydrolase: folD (cu0420).
(3) 5,10-Methenyltetrahydrofolate <=> 10-Formyltetrahydrofolate. 5,10-Methenyltetrahydrofolate + H2O <=> 10-Formyltetrahydrofolate + H+ (R01655, EC 3.5.4.9). Catalysed by methylenetetrahydrofolate dehydrogenase (NADP+) / methenyltetrahydrofolate cyclohydrolase: folD.
(4) 10-Formyltetrahydrofolate => Tetrahydrofolate. Tetrahydrofolate + Formate + ATP <=> ADP + Orthophosphate + 10-Formyltetrahydrofolate (R00943, EC 6.3.4.3). Catalysed by formate--tetrahydrofolate ligase: cu1085.

Reaction sequence 8:
(1) Octanoyl-[acp] => [Lipoyl-carrier protein E2]-N6-octanoyl-L-lysine. Octanoyl-[acp] + Lipoyl-carrier protein E2 <=> [Lipoyl-carrier protein E2]-N6-octanoyl-L-lysine + Acyl-carrier protein (R12427, EC 2.3.1.181). Catalysed by lipoyl(octanoyl) transferase: cu1248.
(2) [Lipoyl-carrier protein E2]-N6-octanoyl-L-lysine => Enzyme N6-(dihydrolipoyl)lysine. [Lipoyl-carrier protein E2]-N6-octanoyl-L-lysine + [Fe-S] cluster scaffold protein carrying a [4Fe-4S]2+ cluster + 2 S-Adenosyl-L-methionine + 2 Reduced [2Fe-2S] ferredoxin + 8 H+ <=> Enzyme N6-(dihydrolipoyl)lysine + [Fe-S] cluster scaffold protein + 2 Hydrogen sulfide + 4 Fe2+ + 2 L-Methionine + 2 5'-Deoxyadenosine + 2 Oxidized [2Fe-2S] ferredoxin (R12423, EC 2.8.1.8). Catalysed by lipoyl synthase: cu1249.
(3) From the substrate of step 1: Octanoyl-[acp] => [Glycine cleavage system H]-N6-octanoyl-L-lysine. Octanoyl-[acp] + Glycine cleavage system H <=> [Glycine cleavage system H]-N6-octanoyl-L-lysine + Acyl-carrier protein (R12428, EC 2.3.1.181). Catalysed by lipoyl(octanoyl) transferase: cu1248.
(4) [Glycine cleavage system H]-N6-octanoyl-L-lysine => Dihydrolipoylprotein. [Glycine cleavage system H]-N6-octanoyl-L-lysine + [Fe-S] cluster scaffold protein carrying a [4Fe-4S]2+ cluster + 2 S-Adenosyl-L-methionine + 2 Reduced [2Fe-2S] ferredoxin + 8 H+ <=> Dihydrolipoylprotein + [Fe-S] cluster scaffold protein + 2 Hydrogen sulfide + 4 Fe2+ + 2 L-Methionine + 2 5'-Deoxyadenosine + 2 Oxidized [2Fe-2S] ferredoxin (R12424, EC 2.8.1.8). Catalysed by lipoyl synthase: cu1249.

Reaction sequence 9 (genes listed for only part of it):
(1) GTP => 2,5-Diamino-6-(5-phospho-D-ribosylamino)pyrimidin-4(3H)-one. GTP + 4 H2O <=> Formate + 2,5-Diamino-6-(5-phospho-D-ribosylamino)pyrimidin-4(3H)-one + 2 Orthophosphate (R00425, EC 3.5.4.25). Catalysed by 3,4-dihydroxy 2-butanone 4-phosphate synthase / GTP cyclohydrolase II: cu0983.
(2) 2,5-Diamino-6-(5-phospho-D-ribosylamino)pyrimidin-4(3H)-one => 5-Amino-6-(5'-phosphoribosylamino)uracil. 2,5-Diamino-6-(5-phospho-D-ribosylamino)pyrimidin-4(3H)-one + H2O <=> 5-Amino-6-(5'-phosphoribosylamino)uracil + Ammonia (R03459, EC 3.5.4.26). Catalysed by diaminohydroxyphosphoribosylaminopyrimidine deaminase / 5-amino-6-(5-phosphoribosylamino)uracil reductase: cu0981.
(3) 5-Amino-6-(5'-phosphoribosylamino)uracil => 5-Amino-6-(5'-phospho-D-ribitylamino)uracil. 5-Amino-6-(5'-phospho-D-ribitylamino)uracil + NADP+ <=> 5-Amino-6-(5'-phosphoribosylamino)uracil + NADPH + H+ (R03458, EC 1.1.1.193). Catalysed by diaminohydroxyphosphoribosylaminopyrimidine deaminase / 5-amino-6-(5-phosphoribosylamino)uracil reductase: cu0981.
(4) 5-Amino-6-(5'-phospho-D-ribitylamino)uracil => 5-Amino-6-(1-D-ribitylamino)uracil. Reaction R07280. No gene is listed for this step.
(5) New starting compound: D-Ribulose 5-phosphate => L-3,4-Dihydroxybutan-2-one 4-phosphate. D-Ribulose 5-phosphate <=> L-3,4-Dihydroxybutan-2-one 4-phosphate + Formate (R07281, EC 4.1.99.12). Catalysed by 3,4-dihydroxy 2-butanone 4-phosphate synthase / GTP cyclohydrolase II: cu0983.
(6) 5-Amino-6-(1-D-ribitylamino)uracil + L-3,4-Dihydroxybutan-2-one 4-phosphate => 6,7-Dimethyl-8-(D-ribityl)lumazine. 5-Amino-6-(1-D-ribitylamino)uracil + L-3,4-Dihydroxybutan-2-one 4-phosphate <=> 6,7-Dimethyl-8-(D-ribityl)lumazine + 2 H2O + Orthophosphate (R04457, EC 2.5.1.78). Catalysed by 6,7-dimethyl-8-ribityllumazine synthase: cu0984.
(7) 6,7-Dimethyl-8-(D-ribityl)lumazine => Riboflavin. 2 6,7-Dimethyl-8-(D-ribityl)lumazine <=> Riboflavin + 5-Amino-6-(1-D-ribitylamino)uracil (R00066, EC 2.5.1.9). Catalysed by riboflavin synthase: cu0982.
(8) Riboflavin => FMN. ATP + Riboflavin <=> ADP + FMN (R00549, EC 2.7.1.26). Catalysed by riboflavin kinase / FMN adenylyltransferase: cu0857.
(9) FMN => FAD. ATP + FMN <=> Diphosphate + FAD (R00161, EC 2.7.7.2). Catalysed by riboflavin kinase / FMN adenylyltransferase: cu0857.

Reaction sequence 10 (genes listed for only part of it):
(1) L-Glutamate => L-Glutamyl-tRNA(Glu). Reaction R05578. No gene is listed for this step.
(2) L-Glutamyl-tRNA(Glu) => (S)-4-Amino-5-oxopentanoate. Reaction R04109 (cu0224), as in step 1 of reaction sequence 1.
(3) (S)-4-Amino-5-oxopentanoate => 5-Aminolevulinate. Reaction R02272 (cu0232), as in step 2 of reaction sequence 1.
(4) 5-Aminolevulinate => Porphobilinogen. Reaction R00036 (cu0229), as in step 3 of reaction sequence 1.
(5) Porphobilinogen => Hydroxymethylbilane. Reaction R00084 (cu0225), as in step 4 of reaction sequence 1.
(6) Hydroxymethylbilane => Uroporphyrinogen III. Reaction R03165 (cu0226), as in step 5 of reaction sequence 1.
(7) Uroporphyrinogen III => Coproporphyrinogen III. Reaction R03197 (cu0915), as in step 6 of reaction sequence 1.
(8) Coproporphyrinogen III => Protoporphyrinogen IX. Reaction R03220 or R06895. No gene is listed for this step.
(9) Protoporphyrinogen IX => Protoporphyrin. Protoporphyrinogen IX + 3 Oxygen <=> Protoporphyrin + 3 Hydrogen peroxide (R03222, EC 1.3.3.4). Catalysed by protoporphyrinogen/coproporphyrinogen III oxidase: cu0916.
(10) Protoporphyrin => Heme. Protoporphyrin + Fe2+ <=> Heme + 2 H+ (R00310, EC 4.98.1.1). Catalysed by protoporphyrin/coproporphyrin ferrochelatase: cu1887.

Reaction sequence 11 (genes listed for only part of it):
(1) Chorismate <=> Isochorismate. Reaction R01717. No gene is listed for this step.
(2) Isochorismate => 2-Succinyl-5-enolpyruvyl-6-hydroxy-3-cyclohexene-1-carboxylate. Isochorismate + 2-Oxoglutarate <=> 2-Succinyl-5-enolpyruvyl-6-hydroxy-3-cyclohexene-1-carboxylate + CO2 (R08165, EC 2.2.1.9). Catalysed by 2-succinyl-5-enolpyruvyl-6-hydroxy-3-cyclohexene-1-carboxylate synthase: cu0260.
(3) 2-Succinyl-5-enolpyruvyl-6-hydroxy-3-cyclohexene-1-carboxylate => (1R,6R)-6-Hydroxy-2-succinylcyclohexa-2,4-diene-1-carboxylate. Reaction R08166. No gene is listed for this step.
(4) (1R,6R)-6-Hydroxy-2-succinylcyclohexa-2,4-diene-1-carboxylate => 2-Succinylbenzoate. 2-Succinylbenzoate + H2O <=> (1R,6R)-6-Hydroxy-2-succinylcyclohexa-2,4-diene-1-carboxylate (R04031, EC 4.2.1.113). Catalysed by o-succinylbenzoate synthase: cu0256.
(5) 2-Succinylbenzoate => 2-Succinylbenzoyl-CoA. ATP + 2-Succinylbenzoate + CoA <=> AMP + Diphosphate + 2-Succinylbenzoyl-CoA (R04030, EC 6.2.1.26). Catalysed by o-succinylbenzoate---CoA ligase: cu0253.
(6) 2-Succinylbenzoyl-CoA => 1,4-Dihydroxy-2-naphthoyl-CoA. 2-Succinylbenzoyl-CoA <=> 1,4-Dihydroxy-2-naphthoyl-CoA + H2O (R07263, EC 4.1.3.36). Catalysed by naphthoate synthase: cu0255.
(7) 1,4-Dihydroxy-2-naphthoyl-CoA => 1,4-Dihydroxy-2-naphthoate. 1,4-Dihydroxy-2-naphthoyl-CoA + H2O <=> 1,4-Dihydroxy-2-naphthoate + CoA (R07262, EC 3.1.2.28). Catalysed by 1,4-dihydroxy-2-naphthoyl-CoA hydrolase: cu0196, cu1064.
(8) 1,4-Dihydroxy-2-naphthoate + all-trans-Polyprenyl diphosphate => Demethylmenaquinol. all-trans-Polyprenyl diphosphate + 1,4-Dihydroxy-2-naphthoate <=> Demethylmenaquinol + Diphosphate + CO2 (R10757, EC 2.5.1.74). Catalysed by 1,4-dihydroxy-2-naphthoate polyprenyltransferase: cu0245.
(9) Demethylmenaquinol => Menaquinol. Demethylmenaquinol + S-Adenosyl-L-methionine <=> Menaquinol + S-Adenosyl-L-homocysteine (R09736, EC 2.1.1.163). Catalysed by demethylmenaquinone methyltransferase / 2-methoxy-6-polyprenyl-1,4-benzoquinol methylase: cu0263.

Reaction sequence 12 (genes listed for only part of it):
(1) Sulfur-carrier protein => Adenylyl-[sulfur-carrier protein]. Reaction R07459. No gene is listed for this step.
(2) Adenylyl-[sulfur-carrier protein] => Thiocarboxy-[sulfur-carrier protein]. Reaction R07461. No gene is listed for this step.
(3) New starting compound: Glycine => Iminoglycine. Glycine + Oxygen <=> Iminoglycine + Hydrogen peroxide (R07463, EC 1.4.3.19). Catalysed by glycine oxidase: cu1106.
(4) 1-Deoxy-D-xylulose 5-phosphate + Iminoglycine + Thiocarboxy-[sulfur-carrier protein] => 2-[(2R,5Z)-2-Carboxy-4-methylthiazol-5(2H)-ylidene]ethyl phosphate. 1-Deoxy-D-xylulose 5-phosphate + Iminoglycine + Thiocarboxy-[sulfur-carrier protein] <=> 2-[(2R,5Z)-2-Carboxy-4-methylthiazol-5(2H)-ylidene]ethyl phosphate + Sulfur-carrier protein + 2 H2O (R10247, EC 2.8.1.10). Catalysed by thiazole synthase: cu1108.
(5) 2-[(2R,5Z)-2-Carboxy-4-methylthiazol-5(2H)-ylidene]ethyl phosphate => 2-(2-Carboxy-4-methylthiazol-5-yl)ethyl phosphate. Reaction R09977. No gene is listed for this step.
(6) New starting compound: Aminoimidazole ribotide => 4-Amino-2-methyl-5-(phosphooxymethyl)pyrimidine. Aminoimidazole ribotide + S-Adenosyl-L-methionine <=> 4-Amino-2-methyl-5-(phosphooxymethyl)pyrimidine + 5'-Deoxyadenosine + L-Methionine + Formate + CO (R03472, EC 4.1.99.17). Catalysed by phosphomethylpyrimidine synthase: cu1103.
(7) 4-Amino-2-methyl-5-(phosphooxymethyl)pyrimidine => 4-Amino-5-hydroxymethyl-2-methylpyrimidine diphosphate. ATP + 4-Amino-2-methyl-5-(phosphooxymethyl)pyrimidine <=> ADP + 4-Amino-5-hydroxymethyl-2-methylpyrimidine diphosphate (R04509, EC 2.7.4.7). Catalysed by hydroxymethylpyrimidine/phosphomethylpyrimidine kinase: cu0377.
(8) 4-Amino-5-hydroxymethyl-2-methylpyrimidine diphosphate + 2-(2-Carboxy-4-methylthiazol-5-yl)ethyl phosphate => Thiamin monophosphate. 4-Amino-5-hydroxymethyl-2-methylpyrimidine diphosphate + 2-(2-Carboxy-4-methylthiazol-5-yl)ethyl phosphate <=> Thiamin monophosphate + Diphosphate + CO2 (R10712, EC 2.5.1.3). Catalysed by thiamine-phosphate pyrophosphorylase: cu1104.
(9) Thiamin monophosphate => Thiamin diphosphate. ATP + Thiamin monophosphate <=> ADP + Thiamin diphosphate (R00617, EC 2.7.4.16). Catalysed by thiamine-monophosphate kinase: cu0780.

Reaction sequence 13 (genes listed for only part of it):
(1) UMP <=> UDP. ATP + UMP <=> ADP + UDP (R00158, EC 2.7.4.22). Catalysed by uridylate kinase: cu0820.
(2) UDP <=> UTP. ATP + UDP <=> ADP + UTP (R00156, EC 2.7.4.6). Catalysed by nucleoside-diphosphate kinase: cu1371.
(3) UTP => CTP. Reaction R00571 or R00573. No gene is listed for this step.
(4) CTP <=> CDP. ATP + CDP <=> ADP + CTP (R00570, EC 2.7.4.6). Catalysed by nucleoside-diphosphate kinase: cu1371.

Further reactions:
- Uroporphyrinogen III => Precorrin 2. 2 S-Adenosyl-L-methionine + Uroporphyrinogen III <=> 2 S-Adenosyl-L-homocysteine + Precorrin 2 (R03194, EC 2.1.1.107). Catalysed by uroporphyrin-III C-methyltransferase: cu0843; uroporphyrinogen III methyltransferase / synthase: cu0226.
- 3-Ketoglutaryl-[acp] methyl ester => 3-Hydroxyglutaryl-[acp] methyl ester. 3-Ketoglutaryl-[acp] methyl ester + NADPH + H+ <=> 3-Hydroxyglutaryl-[acp] methyl ester + NADP+ (R10116, EC 1.1.1.100). Catalysed by 3-oxoacyl-[acyl-carrier protein] reductase: cu1136.
- 3-Ketopimeloyl-[acp] methyl ester => 3-Hydroxypimeloyl-[acp] methyl ester. 3-Ketopimeloyl-[acp] methyl ester + NADPH + H+ <=> 3-Hydroxypimeloyl-[acp] methyl ester + NADP+ (R10120, EC 1.1.1.100). Catalysed by 3-oxoacyl-[acyl-carrier protein] reductase: cu1136.
- 2-Methoxy-6-all-trans-polyprenyl-1,4-benzoquinol => 5-Methoxy-2-methyl-3-(all-trans-polyprenyl)benzene-1,4-diol. S-Adenosyl-L-methionine + 2-Methoxy-6-all-trans-polyprenyl-1,4-benzoquinol <=> S-Adenosyl-L-homocysteine + 5-Methoxy-2-methyl-3-(all-trans-polyprenyl)benzene-1,4-diol (R09737, EC 2.1.1.201). Catalysed by demethylmenaquinone methyltransferase / 2-methoxy-6-polyprenyl-1,4-benzoquinol methylase: cu0263.
- Dimethylbenzimidazole => N1-(5-Phospho-alpha-D-ribosyl)-5,6-dimethylbenzimidazole. Nicotinate D-ribonucleotide + Dimethylbenzimidazole <=> Nicotinate + N1-(5-Phospho-alpha-D-ribosyl)-5,6-dimethylbenzimidazole + H+ (R04148, EC 2.4.2.21). Catalysed by nicotinate-nucleotide--dimethylbenzimidazole phosphoribosyltransferase: cu1243.
- N1-(5-Phospho-alpha-D-ribosyl)-5,6-dimethylbenzimidazole => alpha-Ribazole. N1-(5-Phospho-alpha-D-ribosyl)-5,6-dimethylbenzimidazole + H2O <=> alpha-Ribazole + Orthophosphate (R04594, EC 3.1.3.73). Catalysed by ribonuclease H / adenosylcobalamin/alpha-ribazole phosphatase: cu1297.
- D-Fructose 6-phosphate => D-Mannose 6-phosphate. D-Mannose 6-phosphate <=> D-Fructose 6-phosphate (R00772, EC 5.3.1.8). Catalysed by mannose-6-phosphate isomerase: cu0476.
- D-Mannose 1-phosphate => GDP-mannose. GTP + D-Mannose 1-phosphate <=> Diphosphate + GDP-mannose (R00885, EC 2.7.7.13). Catalysed by mannose-1-phosphate guanylyltransferase: cu0471.
- D-Glucose 1-phosphate => UDP-glucose. UTP + D-Glucose 1-phosphate <=> Diphosphate + UDP-glucose (R00289, EC 2.7.7.9). Catalysed by UTP--glucose-1-phosphate uridylyltransferase: cu0551.
- UDP-glucose => UDP-glucuronate. UDP-glucose + H2O + 2 NAD+ <=> UDP-glucuronate + 2 NADH + 2 H+ (R00286, EC 1.1.1.22). Catalysed by UDPglucose 6-dehydrogenase: cu1836.
- 2-Oxo-3-hydroxy-4-phosphobutanoate <=> O-Phospho-4-hydroxy-L-threonine. O-Phospho-4-hydroxy-L-threonine + 2-Oxoglutarate <=> 2-Oxo-3-hydroxy-4-phosphobutanoate + L-Glutamate (R05085, EC 2.6.1.52). Catalysed by phosphoserine aminotransferase: cu1558.
- L-Glutamine => Carbamoyl phosphate. 2 ATP + L-Glutamine + HCO3- + H2O <=> 2 ADP + Orthophosphate + L-Glutamate + Carbamoyl phosphate (R00575, EC 6.3.5.5). Catalysed by carbamoyl-phosphate synthase large subunit: cu0969; carbamoyl-phosphate synthase small subunit: cu0968.
- Carbamoyl phosphate => N-Carbamoyl-L-aspartate. Carbamoyl phosphate + L-Aspartate <=> Orthophosphate + N-Carbamoyl-L-aspartate (R01397, EC 2.1.3.2). Catalysed by aspartate carbamoyltransferase catalytic subunit: cu0966.
- N-Carbamoyl-L-aspartate => (S)-Dihydroorotate. (S)-Dihydroorotate + H2O <=> N-Carbamoyl-L-aspartate (R01993, EC 3.5.2.3). Catalysed by dihydroorotase: cu0967.
- Orotate + 5-Phospho-alpha-D-ribose 1-diphosphate => Orotidine 5'-phosphate. Orotidine 5'-phosphate + Diphosphate <=> Orotate + 5-Phospho-alpha-D-ribose 1-diphosphate (R01870, EC 2.4.2.10). Catalysed by orotate phosphoribosyltransferase: cu1789.
- Orotidine 5'-phosphate => UMP. Orotidine 5'-phosphate <=> UMP + CO2 (R00965, EC 4.1.1.23). Catalysed by orotidine-5'-phosphate decarboxylase: cu0970.
- Dethiobiotin => Biotin. Dethiobiotin + Sulfur donor + 2 S-Adenosyl-L-methionine + 2 e- + 2 H+ <=> Biotin + 2 L-Methionine + 2 5'-Deoxyadenosine (R01078, EC 2.8.1.6). Catalysed by biotin synthase: cu0456.
- GTP => (8S)-3',8-Cyclo-7,8-dihydroguanosine 5'-triphosphate. GTP + S-Adenosyl-L-methionine + Reduced acceptor <=> (8S)-3',8-Cyclo-7,8-dihydroguanosine 5'-triphosphate + 5'-Deoxyadenosine + L-Methionine + Acceptor (R09394, EC 4.1.99.22). Catalysed by GTP 3',8-cyclase: moaA (cu0701).
- (8S)-3',8-Cyclo-7,8-dihydroguanosine 5'-triphosphate => Precursor Z. (8S)-3',8-Cyclo-7,8-dihydroguanosine 5'-triphosphate + H2O <=> Precursor Z + Diphosphate (R11372, EC 4.6.1.17). Catalysed by cyclic pyranopterin monophosphate synthase: moaC (cu1735).
- Adenylated molybdopterin => Molybdoenzyme molybdenum cofactor. Adenylated molybdopterin + Molybdate <=> Molybdoenzyme molybdenum cofactor + AMP + H2O (R09735, EC 2.10.1.1). Catalysed by molybdopterin molybdotransferase: moeA2 (cu0552), moeA1 (cu0700), moeA3 (cu1619).
- D-Ribose 5-phosphate + D-Glyceraldehyde 3-phosphate + L-Glutamine => Pyridoxal phosphate. D-Ribose 5-phosphate + D-Glyceraldehyde 3-phosphate + L-Glutamine <=> Pyridoxal phosphate + L-Glutamate + 3 H2O + Orthophosphate (R10089, EC 4.3.3.6). Catalysed by pyridoxal 5'-phosphate synthase pdxS subunit: cu0931.
- Chorismate => 4-Amino-4-deoxychorismate. Chorismate + L-Glutamine <=> 4-Amino-4-deoxychorismate + L-Glutamate (R01716, EC 2.6.1.85). Catalysed by para-aminobenzoate synthetase component II: cu0053; para-aminobenzoate synthetase component I: cu0048.
- 4-Amino-4-deoxychorismate => 4-Aminobenzoate. 4-Amino-4-deoxychorismate <=> 4-Aminobenzoate + Pyruvate (R05553, EC 4.1.3.38). Catalysed by 4-amino-4-deoxychorismate lyase: cu1612.
- Heme => Heme O. Heme + H2O + trans,trans-Farnesyl diphosphate <=> Heme O + Diphosphate (R07411, EC 2.5.1.141). Catalysed by heme o synthase: cu1000.
- Heme O => Heme A. Heme O + H2O + 2 Acceptor <=> Heme A + 2 Reduced acceptor (R07412, EC 1.17.99.9). Catalysed by heme a synthase: cu1002.
- GTP => 7,8-Dihydroneopterin 3'-triphosphate. GTP + H2O <=> 7,8-Dihydroneopterin 3'-triphosphate + Formate (R00424, EC 3.5.4.16). Catalysed by GTP cyclohydrolase IA: cu1701.
- 4-Methyl-5-(2-phosphooxyethyl)thiazole + 4-Amino-5-hydroxymethyl-2-methylpyrimidine diphosphate => Thiamin monophosphate. 4-Amino-5-hydroxymethyl-2-methylpyrimidine diphosphate + 4-Methyl-5-(2-phosphooxyethyl)thiazole <=> Diphosphate + Thiamin monophosphate (R03223, EC 2.5.1.3). Catalysed by thiamine-phosphate pyrophosphorylase: cu1104.
- NAD+ => NADP+. ATP + NAD+ <=> ADP + NADP+ (R00104, EC 2.7.1.23). Catalysed by NAD+ kinase: cu1096.
- Dihydrofolate <=> Folate. Dihydrofolate + NAD+ <=> Folate + NADH + H+ (R02235, EC 1.5.1.3). Catalysed by dihydrofolate reductase: cu1521.
- Folate => Tetrahydrofolate. Tetrahydrofolate + 2 NAD+ <=> Folate + 2 NADH + 2 H+ (R00937, EC 1.5.1.3). Catalysed by dihydrofolate reductase: cu1521.
- Tetrahydrofolate <=> THF-L-glutamate. ATP + Tetrahydrofolate + L-Glutamate <=> ADP + Orthophosphate + THF-L-glutamate (R00942, EC 6.3.2.17). Catalysed by dihydrofolate synthase / folylpolyglutamate synthase: cu1374.
- Folate => Tetrahydrofolate. Tetrahydrofolate + 2 NADP+ <=> Folate + 2 NADPH + 2 H+ (R00940, EC 1.5.1.3). Catalysed by dihydrofolate reductase: cu1521.
- Dihydrofolate <=> Folate. Dihydrofolate + NADP+ <=> Folate + NADPH + H+ (R02236, EC 1.5.1.3). Catalysed by dihydrofolate reductase: cu1521.
- 4-Amino-5-hydroxymethyl-2-methylpyrimidine => 4-Amino-2-methyl-5-(phosphooxymethyl)pyrimidine. ATP + 4-Amino-5-hydroxymethyl-2-methylpyrimidine <=> ADP + 4-Amino-2-methyl-5-(phosphooxymethyl)pyrimidine (R03471, EC 2.7.1.49). Catalysed by hydroxymethylpyrimidine/phosphomethylpyrimidine kinase: cu0377.
- Enzyme N6-(dihydrolipoyl)lysine <=> Enzyme N6-(lipoyl)lysine. Enzyme N6-(dihydrolipoyl)lysine + NAD+ <=> Enzyme N6-(lipoyl)lysine + NADH + H+ (R07618, EC 1.8.1.4). Catalysed by dihydrolipoyl dehydrogenase: cu1841.
- L-Methionine => S-Adenosyl-L-methionine. Orthophosphate + Diphosphate + S-Adenosyl-L-methionine <=> ATP + L-Methionine + H2O (R00177, EC 2.5.1.6). Catalysed by S-adenosylmethionine synthetase: cu0975.
- Nicotinamide => Nicotinate. Nicotinamide + H2O <=> Nicotinate + Ammonia (R01268, EC 3.5.1.19). Catalysed by nicotinamidase/pyrazinamidase: cu0605.
- Nicotinate => Nicotinate D-ribonucleotide. Nicotinate D-ribonucleotide + Diphosphate + ADP + Orthophosphate <=> Nicotinate + 5-Phospho-alpha-D-ribose 1-diphosphate + ATP + H2O + H+ (R01724, EC 6.3.4.21). Catalysed by nicotinate phosphoribosyltransferase: cu1473.
- L-Cysteine => [Enzyme]-S-sulfanylcysteine. [Enzyme]-cysteine + L-Cysteine <=> [Enzyme]-S-sulfanylcysteine + L-Alanine (R07460, EC 2.8.1.7). Catalysed by cysteine desulfurase: iscS1 (cu0076), iscS2 (cu0727).
- 7,8-Dihydrobiopterin => Tetrahydrobiopterin. Tetrahydrobiopterin + NADP+ <=> 7,8-Dihydrobiopterin + NADPH + H+ (R11765, EC 1.5.1.3). Catalysed by dihydrofolate reductase: cu1521.
- THF-polyglutamate <=> THF-polyglutamate. ATP + THF-polyglutamate(n) + L-Glutamate <=> ADP + Orthophosphate + THF-polyglutamate(n+1) (R04241, EC 6.3.2.17). Catalysed by dihydrofolate synthase / folylpolyglutamate synthase: cu1374.

This pathway is Biosynthesis of cofactors - Corynebacterium urealyticum DSM 7109.
KEGG pathway cur01240
Class: Pathway map

Modules complete in this genome:
- Tetrahydrofolate biosynthesis, GTP => THF (M00126)
- Adenine ribonucleotide biosynthesis, IMP => ADP,ATP (M00049)
- C1-unit interconversion, prokaryotes (M00140)
- NAD biosynthesis, aspartate => quinolinate => NAD (M00115)
- Pantothenate biosynthesis, valine/L-aspartate => pantothenate (M00119)
- Coenzyme A biosynthesis, pantothenate => CoA (M00120)
- Lipoic acid biosynthesis, plants and bacteria, octanoyl-ACP => dihydrolipoyl-E2/H (M00881)
- Heme biosynthesis, bacteria, glutamyl-tRNA => coproporphyrin III => heme (M00926)
